Nucleotide sugar metabolism in Campylobacter jejuni subsp jejuni NCTC 11168 BN148
Subsystem of AGORA2 Campylobacter jejuni subsp jejuni NCTC 11168 BN148, a genome-scale metabolic model of Campylobacter jejuni subsp jejuni NCTC 11168 BN148, version 2.01. It holds 5 reactions and 7 genes.

reaction | equation | compartment | EC | gene rule | PMID
GTP:alpha-D-glucose-1-phosphate guanylyltransferase | D-Glucose 1-phosphate + GTP + H+ -> GDP-glucose + Diphosphate | cytosol | - | WP_002852502.1 or BN148_RS04025 | -
CDP-3,6-dideoxy-D-glucose 2-epimerase | CDP-3,6-dideoxy-D-glucose <-> CDP-3,6-dideoxy-D-mannose | cytosol | - | BN148_RS05685 or BN148_RS06620 or WP_002858369.1 or WP_002858400.1 | -
ADP:glucose-1-phosphate adenylyltransferase | ADP + D-Glucose 1-phosphate + H+ <-> ADP alpha-D-glucoside(2-) + phosphate | cytosol | - | WP_002851486.1 | -
Glucose-1-Phosphate Thymidylyltransferase | dTTP + D-Glucose 1-phosphate + H+ -> dTDP-glucose(2-) + Diphosphate | cytosol | 2.7.7.24 | - | -
DTDPglucose 4, 6-Dehydratase | dTDP-glucose(2-) -> dTDP-4-dehydro-6-deoxy-alpha-D-glucose(2-) + H2O | cytosol | 4.2.1.46 | - | -

Genes: WP_002852502.1, BN148_RS04025, BN148_RS05685, BN148_RS06620, WP_002858369.1, WP_002858400.1, WP_002851486.1